Dioxin degradation in Streptococcus suis D9
Subsystem of Path2Models BMID000000142756, a genome-scale metabolic model of Streptococcus suis D9. It holds 2 reactions and 2 genes.
The model assigns no subsystems; reactions are grouped by the KEGG pathway of their KEGG reaction, so a group may be only a fragment of its pathway. Arrows are two-way because the pipeline did not curate directions.

- H(+) + NADH(2-) + acetyl-CoA(4-) ⇌ CoA + acetaldehyde + NAD(+) in the intracellular. acetaldehyde:NAD+ oxidoreductase (CoA-acetylating) (EC 1.2.1.10), encoded by SSUD9_0306.
- (3E)-2-oxohex-3-enedioate ⇌ (3E)-2-oxohex-3-enedioate in the intracellular. R03966 (EC 5.3.2.-, 5.3.2.6), encoded by SSUD9_0990.

Genes: SSUD9_0990, SSUD9_0306